Folate Metabolism in an organism or community that the file does not name
Subsystem of BC01_08 (blhansen/GEM_method_review), a genome-scale metabolic model of an organism or community that the file does not name. It holds 3 reactions and 1 gene.
The model file names no subsystems; reactions are grouped by the subsystem or pathway that their identifiers have in BiGG, VMH, KEGG or MetaCyc, so a group may be only a fragment of its pathway.

1. Dihydrofolate:NADP+ oxidoreductase One carbon pool by folate / Folate biosynthesis EC:1.5.1.3 (r0514)
   folic acid + NADPH(4-) → dihydrofolate(2-) + NADP(3-)  (mitochondrion)

2. 5,6,7,8-Tetrahydrofolate:NAD+ oxidoreductase One carbon pool by folate EC:1.5.1.3 (r0224)
   dihydrofolate(2-) + H+ + NADH(2-) → NAD(1-) + (6S)-5,6,7,8-tetrahydrofolate(2-)  (cytoplasm)
   Genes: HGNC:2861

3. Dihydrofolate:NAD+ oxidoreductase Folate biosynthesis EC:1.5.1.3 (r0512)
   dihydrofolate(2-) + NAD(1-) ⇌ folic acid + NADH(2-)  (cytoplasm)
   Genes: HGNC:2861